One subsystem of 999415.3 (emmamglass/ProbioticsAndWomensHealth), a genome-scale metabolic model of Eggerthia catenaformis OT 569 = DSM 20559: 8 reactions and 7 genes.
The model file names no subsystems; reactions are grouped by the subsystem or pathway that their identifiers have in BiGG, VMH, KEGG or MetaCyc, so a group may be only a fragment of its pathway.
The model names genes by KEGG entries, such as ebm:SG0102_28610. These are probably homologs, not this organism's own genes.

1. 6-Methylthiopurine 5'-Monophosphate Ribonucleotide:Diphosphate Phospho-D-Ribosyltransferase, EC 2.4.2.8
   6-Methylmercaptopurine + PRPP ⇌ 6-Methylthioinosine-5'-monophosphate + PPi + H+  (cytosol)
   Genes: ebm:SG0102_28610 or mmo:MMOB4340

2. 6-Thioinosine 5'-Monophosphate:Diphosphate Phospho-D-Ribosyltransferase, EC 2.4.2.8
   Mercaptopurine + PRPP ⇌ 6-Thioinosine 5'-monophosphate + PPi + H+  (cytosol)
   Genes: ebm:SG0102_28610 or mmo:MMOB4340

3. 6-thioinosine 5'-monophosphate:NAD+ oxidoreductase, EC 1.1.1.205
   H2O + NAD + 6-Thioinosine 5'-monophosphate ⇌ 6-Thioxanthine 5'-monophosphate + NADH + H+  (cytosol)
   Genes: ebm:SG0102_09890

4. 6-Thioxanthine 5'-Monophosphate:L-Glutamine Amido-Ligase (Amp-Forming), EC 6.3.5.2
   6-Thioxanthine 5'-monophosphate + H2O + ATP + L-Glutamine ⇌ 6-Thioguanosine monophosphate + PPi + AMP + L-Glutamate + 3 H+  (cytosol)
   Genes: ebm:SG0102_12530

5. 6-Thioguanosine Monophosphate:Diphosphate Phospho-D-Ribosyltransferase, EC 2.4.2.8
   Thioguanine + PRPP ⇌ 6-Thioguanosine monophosphate + PPi + H+  (cytosol)
   Genes: ebm:SG0102_28610 or mmo:MMOB4340

6. ATP:5-fluorodeoxyuridine 5'-phosphotransferase, EC 2.7.1.21
   Floxuridine + ATP ⇌ 5-Fluorodeoxyuridine monophosphate + ADP + H+  (cytosol)
   Genes: ebm:SG0102_28790

7. 5'-deoxy-5-fluorocytidine aminohydrolase, EC 3.5.4.5
   5'-Deoxy-5-fluorocytidine + H2O + H+ ⇌ Doxifluridine + NH3  (cytosol)
   Genes: ebm:SG0102_25440

8. ATP:5-fluorouridine 5'-phosphotransferase, EC 2.7.1.48
   5-Fluorouridine + ATP ⇌ 5-Fluorouridine monophosphate + ADP + H+  (cytosol)
   Genes: ebm:SG0102_09350

Subsystem: Drug metabolism - other enzymes